The Consensus Genome-Scale Metabolic Model of Yeast (vttresearch/Comp2GPR): Arachidonic acid metabolism
Organism: Saccharomyces cerevisiae S288C
6 reactions.

1. leukotriene A4 hydrolase (r_0703), EC 3.3.2.6
   H2O + leukotriene A4 <=> (5S,6S)-di-HETE  (cytoplasm)
   Evidence: PMID 11601994

2. leukotriene A4 hydrolase (r_0704), EC 3.3.2.6
   H2O + leukotriene A4 <=> (5S,6S)-di-HETE  (nucleus)
   Evidence: PMID 11601994

3. leukotriene A4 hydrolase (r_0705), EC 3.3.2.6
   H2O + leukotriene A4 <=> Delta(6)-trans,Delta(8)-cis-leukotriene B4  (cytoplasm)
   Evidence: PMID 11601994

4. leukotriene A4 hydrolase (r_0706), EC 3.3.2.6
   H2O + leukotriene A4 <=> Delta(6)-trans,Delta(8)-cis-leukotriene B4  (nucleus)
   Evidence: PMID 11601994

5. leukotriene A4 hydrolase (r_0707), EC 3.3.2.6
   H2O + leukotriene A4 <=> leukotriene B4  (cytoplasm)
   Evidence: PMID 11601994
   KEGG R03057; MetaNetX MNXR107919

6. leukotriene A4 hydrolase (r_0708), EC 3.3.2.6
   H2O + leukotriene A4 <=> leukotriene B4  (nucleus)
   Evidence: PMID 11601994
   KEGG R03057; MetaNetX MNXR107919